# Oxidative phosphorylation - Pedobacter sp. D749
KEGG pathway pev00190
Organism: Pedobacter sp. D749 (Prokaryotes > Bacteria > Bacteroidota > Pedobacter)
Derived from the reference map by orthology, which does not show that the pathway is active here.
Only part of this genome's gene assignments is listed here.
Class: Metabolism > Energy metabolism

Reactions
  Succinate + Quinone => Fumarate + Hydroquinone. Quinone + Succinate <=> Hydroquinone + Fumarate (R02164, EC 1.3.5.1). Catalysed by succinate dehydrogenase iron-sulfur subunit: KYH19_18570.
  Ubiquinone + NADH + H+ => Ubiquinol + NAD+. Ubiquinone + NADH + H+ + 4 H+ <=> Ubiquinol + NAD+ + 4 H+ (R11945, EC 7.1.1.2). Catalysed by NADH-quinone oxidoreductase subunit B: KYH19_18165; NADH-quinone oxidoreductase subunit D: KYH19_18155; NADH-quinone oxidoreductase subunit F: nuoF (KYH19_18145); NADH-quinone oxidoreductase subunit G: KYH19_18140; NADH-quinone oxidoreductase subunit H: nuoH (KYH19_18135); NADH-quinone oxidoreductase subunit J: KYH19_18125; NADH-quinone oxidoreductase subunit K: nuoK (KYH19_18120); NADH-quinone oxidoreductase subunit L: nuoL (KYH19_18115); NADH-quinone oxidoreductase subunit N: KYH19_18105.

Other genes on the map
  KYH19_12580: cytochrome d ubiquinol oxidase subunit II [K00426; EC 7.1.1.7]
  ppk1 (KYH19_10240): polyphosphate kinase [K00937; EC 2.7.4.1]
  ppk1 (KYH19_10875): polyphosphate kinase [K00937; EC 2.7.4.1]
  atpB (KYH19_17255): F-type H+-transporting ATPase subunit a [K02108]
  KYH19_17245: F0F1 ATP synthase subunit B [K02109]
  atpE (KYH19_17250): F-type H+-transporting ATPase subunit c [K02110]
  atpA (KYH19_17235): F-type H+/Na+-transporting ATPase subunit alpha [K02111; EC 7.1.2.2, 7.2.2.1]
  atpD (KYH19_15205): F-type H+/Na+-transporting ATPase subunit beta [K02112; EC 7.1.2.2, 7.2.2.1]
  atpH (KYH19_17240): F-type H+-transporting ATPase subunit delta [K02113]
  atpC (KYH19_15210): F-type H+-transporting ATPase subunit epsilon [K02114]
  atpG (KYH19_17230): F-type H+-transporting ATPase subunit gamma [K02115]
  cyoE (KYH19_17035): heme o synthase [K02257; EC 2.5.1.141]

Modules complete in this genome
  NADH:quinone oxidoreductase, prokaryotes (M00144)
  F-type ATPase, prokaryotes and chloroplasts (M00157)
